34105.52 (emmamglass/PATHGENN): Tryptophan metabolism
Organism: Streptobacillus moniliformis
4 reactions and 5 genes.
The model file names no subsystems; reactions are grouped by the subsystem or pathway that their identifiers have in BiGG, VMH, KEGG or MetaCyc, so a group may be only a fragment of its pathway.
Identifiers like smf:Smon_0612 are KEGG genes, often of other species, which seem to stand in for this genome's matching genes.

1. Indole Acetamide Hydrolase, EC 3.5.1.4
   Indole-3-acetamide + H2O → Indoleacetate + NH3  (cytosol)
   Genes: smf:Smon_0612 or lagg:B0E33_10030

2. L-Kynurenine,NADPH:oxygen oxidoreductase (3-hydroxylating), EC 1.14.13.9
   O2 + L-Kynurenine + NADPH + H+ → 3-Hydroxy-L-kynurenine + H2O + NADP  (cytosol)
   Genes: kbs:EPA93_45815

3. 2-Aminomuconate Aminohydrolase, EC 3.5.99.5
   o-Aminomuconate + H2O → 4-Oxalocrotonate + NH3  (cytosol)
   Genes: sufl:FIL70_14010

4. Acetyl-CoA:aralkylamine N-acetyltransferase, EC 2.3.1.87
   Serotonin + Acetyl-CoA → N-Acetylserotonin + CoA + H+  (cytosol)
   Genes: sff:FOB90_08355

Genes: smf:Smon_0612, lagg:B0E33_10030, kbs:EPA93_45815, sufl:FIL70_14010, sff:FOB90_08355